1034347.3 (emmamglass/ProbioticsAndWomensHealth): Fatty acid biosynthesis
Organism: Robertmurraya massiliosenegalensis JC6
39 reactions and 35 genes.
The model file names no subsystems; reactions are grouped by the subsystem or pathway that their identifiers have in BiGG, VMH, KEGG or MetaCyc, so a group may be only a fragment of its pathway.
The model names genes by KEGG entries, such as bmet:BMMGA3_04620. These are probably homologs, not this organism's own genes.

- Myristoyl-ACP + NAD ⇌ (2E)-Tetradecenoyl-[acp] + NADH + 2 H+ in the cytosol. C-acyltransferase(decarboxylating, oxoacyl- and enoyl-reducing) (EC 1.3.1.9, 2.3.1.86), encoded by bmet:BMMGA3_04620.
- NADP + Myristoyl-ACP ⇌ NADPH + 2 H+ + (2E)-Tetradecenoyl-[acp] in the cytosol. C-acyltransferase(decarboxylating, oxoacyl- and enoyl-reducing and (EC 1.3.1.10, 2.3.1.85), encoded by bmet:BMMGA3_04620 or bon:A361_06105.
- HMA ⇌ H2O + (2E)-Tetradecenoyl-[acp] in the cytosol. Fatty-Acid Synthase (EC 2.3.1.85, 2.3.1.86, 4.2.1.59), encoded by bwd:CT694_28320.
- Palmitate + ATP + CoA → Palmitoyl-CoA + PPi + AMP + H+ in the cytosol. Acyl-Coenzyme A Ligase (EC 6.2.1.3), encoded by gah:GAH_00623 or bon:A361_21995 or lyg:C1N55_04740 or bgm:CAL15_20670 or spor:SporoP33_06730 or dalk:DSCA_47950 or bacq:DOE78_06080 or nmk:CHR53_05835.
- R-3-hydroxypalmitoyl-acyl-carrierprotein- + NADP + 2 H+ ⇌ NADPH + 3-oxohexadecanoyl-acp in the cytosol. (3R)-3-Hydroxypalmitoyl-[acyl-carrier-protein]:NADP+ oxidoreductase (EC 1.1.1.100, 2.3.1.85, 2.3.1.86), encoded by lyg:C1N55_04725 or bko:CKF48_11895 or pasa:BAOM_0809 or lfa:LFA_3654 or oac:Oscil6304_1628 or spoa:EQM13_17665 or panc:E2636_16360 or dwd:DSCW_59070 or bmeg:BG04_5932 or caby:Cabys_3457 or bmet:BMMGA3_05965 or far:ABE41_008250 or dwd:DSCW_59060 or bmet:BMMGA3_09975 or bmet:BMMGA3_06460 or wfu:AXE80_11215.
- Myristoyl-ACP + Malonyl-acyl-carrierprotein- ⇌ 3-oxohexadecanoyl-acp + CO2 + ACP in the cytosol. 3-oxoacyl-[acyl-carrier-protein] synthase (EC 2.3.1.179, 2.3.1.180, 2.3.1.41), encoded by bon:A361_07490.
- Malonyl-CoA + H+ + ACP ⇌ Malonyl-acyl-carrierprotein- + CoA in the cytosol. FabD (EC 2.3.1.39, 2.3.1.85, 2.3.1.86), encoded by bon:A361_09495 or btf:YBT020_25525.
- Butyryl-ACP + Malonyl-acyl-carrierprotein- ⇌ 3-Oxohexanoyl-[acp] + CO2 + ACP in the cytosol. 3-oxo-hexanoyl-[acyl-carrier protein] synthase (EC 2.3.1.179, 2.3.1.180, 2.3.1.41), encoded by bon:A361_07490.
- D-3-Hydroxyhexanoyl-[acp] + NADP ⇌ NADPH + 3-Oxohexanoyl-[acp] in the cytosol. 3-Hydroxyhexanoyl-[Acyl-Carrier Protein] Reductase (EC 1.1.1.100, 2.3.1.85, 2.3.1.86), encoded by lyg:C1N55_04725 or bko:CKF48_11895 or pasa:BAOM_0809 or lfa:LFA_3654 or oac:Oscil6304_1628 or spoa:EQM13_17665 or panc:E2636_16360 or dwd:DSCW_59070 or bmeg:BG04_5932 or caby:Cabys_3457 or bmet:BMMGA3_05965 or far:ABE41_008250 or dwd:DSCW_59060 or bmet:BMMGA3_09975 or bmet:BMMGA3_06460 or wfu:AXE80_11215.
- Octanoyl-ACP + Malonyl-acyl-carrierprotein- ⇌ 3-oxodecanoyl-acp + CO2 + ACP in the cytosol. 3-oxo-decanoyl-[acyl-carrier protein] synthase (EC 2.3.1.179, 2.3.1.180, 2.3.1.41), encoded by bon:A361_07490.
- (R)-3-Hydroxydecanoyl-[acyl-carrier protein] + NADP ⇌ NADPH + H+ + 3-oxodecanoyl-acp in the cytosol. (3R)-3-Hydroxydecanoyl-[acyl-carrier-protein]:NADP+ oxidoreductase (EC 1.1.1.100, 2.3.1.85, 2.3.1.86), encoded by lyg:C1N55_04725 or bko:CKF48_11895 or pasa:BAOM_0809 or lfa:LFA_3654 or oac:Oscil6304_1628 or spoa:EQM13_17665 or panc:E2636_16360 or dwd:DSCW_59070 or bmeg:BG04_5932 or caby:Cabys_3457 or bmet:BMMGA3_05965 or far:ABE41_008250 or dwd:DSCW_59060 or bmet:BMMGA3_09975 or bmet:BMMGA3_06460 or wfu:AXE80_11215.
- Dodecanoyl-ACP + Malonyl-acyl-carrierprotein- ⇌ 3-oxotetradecanoyl-acp + CO2 + ACP in the cytosol. Beta-Ketoacyl-Acp Synthetase (EC 2.3.1.179, 2.3.1.180, 2.3.1.41), encoded by bon:A361_07490.
- NADP + HMA ⇌ NADPH + 3-oxotetradecanoyl-acp in the cytosol. 3-Oxo-Meristoyl-[Acyl-Carrier Protein] Reductase (EC 1.1.1.100, 2.3.1.85, 2.3.1.86), encoded by lyg:C1N55_04725 or bko:CKF48_11895 or pasa:BAOM_0809 or lfa:LFA_3654 or oac:Oscil6304_1628 or spoa:EQM13_17665 or panc:E2636_16360 or dwd:DSCW_59070 or bmeg:BG04_5932 or caby:Cabys_3457 or bmet:BMMGA3_05965 or far:ABE41_008250 or dwd:DSCW_59060 or bmet:BMMGA3_09975 or bmet:BMMGA3_06460 or wfu:AXE80_11215.
- H+ + Hexanoyl-ACP + Malonyl-acyl-carrierprotein- ⇌ 3-oxooctanoyl-acp + CO2 + ACP in the cytosol. 3-oxo-octanoyl-[acyl-carrier protein] synthase (EC 2.3.1.179, 2.3.1.180, 2.3.1.41), encoded by bon:A361_07490.
- (R)-3-Hydroxyoctanoyl-[acyl-carrier protein] + NADP ⇌ NADPH + H+ + 3-oxooctanoyl-acp in the cytosol. (3R)-3-Hydroxyoctanoyl-[acyl-carrier-protein]:NADP+ oxidoreductase (EC 1.1.1.100, 2.3.1.85, 2.3.1.86), encoded by lyg:C1N55_04725 or bko:CKF48_11895 or pasa:BAOM_0809 or lfa:LFA_3654 or oac:Oscil6304_1628 or spoa:EQM13_17665 or panc:E2636_16360 or dwd:DSCW_59070 or bmeg:BG04_5932 or caby:Cabys_3457 or bmet:BMMGA3_05965 or far:ABE41_008250 or dwd:DSCW_59060 or bmet:BMMGA3_09975 or bmet:BMMGA3_06460 or wfu:AXE80_11215.
- Acetyl-ACP + Malonyl-acyl-carrierprotein- ⇌ Acetoacetyl-ACP + CO2 + ACP in the cytosol. Acetoacetyl-[Acyl-Carrier Protein] Synthase (EC 2.3.1.179, 2.3.1.180, 2.3.1.41), encoded by bon:A361_07490.
- (R)-3-Hydroxybutanoyl-[acyl-carrier protein] + NADP ⇌ NADPH + Acetoacetyl-ACP in the cytosol. (3R)-3-Hydroxybutanoyl-[acyl-carrier protein]:NADP+ oxidoreductase (EC 1.1.1.100, 2.3.1.85, 2.3.1.86), encoded by lyg:C1N55_04725 or bko:CKF48_11895 or pasa:BAOM_0809 or lfa:LFA_3654 or oac:Oscil6304_1628 or spoa:EQM13_17665 or panc:E2636_16360 or dwd:DSCW_59070 or bmeg:BG04_5932 or caby:Cabys_3457 or bmet:BMMGA3_05965 or far:ABE41_008250 or dwd:DSCW_59060 or bmet:BMMGA3_09975 or bmet:BMMGA3_06460 or wfu:AXE80_11215.
- Decanoyl-ACP + Malonyl-acyl-carrierprotein- ⇌ 3-oxododecanoyl-acp + CO2 + ACP in the cytosol. 3-oxo-dodecanoyl-[acyl-carrier protein] synthase (EC 2.3.1.179, 2.3.1.180, 2.3.1.41), encoded by bon:A361_07490.
- D-3-Hydroxydodecanoyl-[acp] + NADP ⇌ NADPH + 3-oxododecanoyl-acp in the cytosol. 3-Oxo-Dodecanoyl-[Acyl-Carrier Protein] Reductase (EC 1.1.1.100, 2.3.1.85, 2.3.1.86), encoded by lyg:C1N55_04725 or bko:CKF48_11895 or pasa:BAOM_0809 or lfa:LFA_3654 or oac:Oscil6304_1628 or spoa:EQM13_17665 or panc:E2636_16360 or dwd:DSCW_59070 or bmeg:BG04_5932 or caby:Cabys_3457 or bmet:BMMGA3_05965 or far:ABE41_008250 or dwd:DSCW_59060 or bmet:BMMGA3_09975 or bmet:BMMGA3_06460 or wfu:AXE80_11215.
- H+ + hexadecanoyl-acp + Malonyl-acyl-carrierprotein- ⇌ 3-Oxostearoyl-[acp] + CO2 + ACP in the cytosol. 3-Oxoacyl-[Acyl-Carrier-Protein] Synthase Homolog (EC 2.3.1.-, 2.3.1.179, 2.3.1.41), encoded by bon:A361_07490.
- ATP + Acetyl-CoA + H2CO3 → ADP + Phosphate + H+ + Malonyl-CoA in the cytosol. ACCOACr (EC 6.4.1.2), encoded by bmet:BMMGA3_13090 or gst:HW35_16255 or bif:N288_17840 or bon:A361_22225 or nmk:CHR53_19520.
- (R)-3-Hydroxyoctanoyl-[acyl-carrier protein] ⇌ H2O + (2E)-Octenoyl-[acp] in the cytosol. Fatty-Acid Synthase (EC 2.3.1.85, 2.3.1.86, 4.2.1.58), encoded by bwd:CT694_28320.
- (2E)-Octenoyl-[acp] + NADPH + H+ ⇌ Octanoyl-ACP + NADP in the cytosol. Enoyl-[Acyl-Carrier-Protein] Reductase (Nadph) (N-C8:0) (EC 1.3.1.10, 1.3.1.39, 2.3.1.85), encoded by bmet:BMMGA3_04620 or bon:A361_06105.
- NAD + Octanoyl-ACP ⇌ NADH + H+ + (2E)-Octenoyl-[acp] in the cytosol. Trans Oct-2-Enoyl-[Acp] Reductase (EC 1.3.1.9, 2.3.1.86), encoded by bmet:BMMGA3_04620.
- D-3-Hydroxyhexanoyl-[acp] ⇌ H2O + (2E)-Hexenoyl-[acp] in the cytosol. Fatty-Acid Synthase (EC 2.3.1.85, 2.3.1.86, 4.2.1.58), encoded by bwd:CT694_28320.
- (2E)-Hexenoyl-[acp] + NADPH + H+ ⇌ Hexanoyl-ACP + NADP in the cytosol. Enoyl-[Acyl-Carrier-Protein] Reductase (Nadph) (N-C6:0) (EC 1.3.1.10, 1.3.1.39, 2.3.1.85), encoded by bmet:BMMGA3_04620 or bon:A361_06105.
- NAD + Hexanoyl-ACP ⇌ NADH + H+ + (2E)-Hexenoyl-[acp] in the cytosol. Trans Hex-2-Enoyl-[Acp]-Reductase (EC 1.3.1.9, 2.3.1.86), encoded by bmet:BMMGA3_04620.
- (R)-3-Hydroxydecanoyl-[acyl-carrier protein] ⇌ H2O + H+ + (2E)-Decenoyl-[acp] in the cytosol. Fatty-Acid Synthase (EC 2.3.1.85, 2.3.1.86, 4.2.1.58), encoded by bwd:CT694_28320.
- Decanoyl-ACP + NAD ⇌ (2E)-Decenoyl-[acp] + NADH + 2 H+ in the cytosol. 2enoyl-acp reductase (c10:0) (EC 1.3.1.9, 2.3.1.86), encoded by bmet:BMMGA3_04620.
- NADPH + 2 H+ + (2E)-Decenoyl-[acp] ⇌ NADP + Decanoyl-ACP in the cytosol. Enoyl-[Acyl-Carrier-Protein] Reductase (Nadph) (N-C10:0) (EC 1.3.1.10, 2.3.1.85), encoded by bmet:BMMGA3_04620 or bon:A361_06105.
- (R)-3-Hydroxybutanoyl-[acyl-carrier protein] ⇌ H2O + But-2-enoyl-[acyl-carrier protein] in the cytosol. Crotonoyl-[Acyl-Carrier-Protein] Hydratase (EC 4.2.1.58), encoded by bwd:CT694_28320.
- Butyryl-ACP + NAD ⇌ But-2-enoyl-[acyl-carrier protein] + NADH + 2 H+ in the cytosol. 2enoyl-acp reductase (c4:0) (EC 1.3.1.9, 2.3.1.86), encoded by bmet:BMMGA3_04620.
- NADPH + 2 H+ + But-2-enoyl-[acyl-carrier protein] ⇌ NADP + Butyryl-ACP in the cytosol. Enoyl-[Acyl-Carrier-Protein] Reductase (Nadph) (N-C4:0) (EC 1.3.1.10), encoded by bmet:BMMGA3_04620 or bon:A361_06105.
- D-3-Hydroxydodecanoyl-[acp] ⇌ H2O + (2E)-Dodecenoyl-[acp] in the cytosol. Fatty-Acid Synthase (EC 2.3.1.85, 2.3.1.86, 4.2.1.58), encoded by bwd:CT694_28320.
- Dodecanoyl-ACP + NAD ⇌ (2E)-Dodecenoyl-[acp] + NADH + 2 H+ in the cytosol. Trans Dodec-2-Enoyl-[Acp] Reductase (EC 1.3.1.9, 2.3.1.86), encoded by bmet:BMMGA3_04620.
- NADPH + 2 H+ + (2E)-Dodecenoyl-[acp] ⇌ NADP + Dodecanoyl-ACP in the cytosol. Enoyl-[Acyl-Carrier-Protein] Reductase (Nadph) (N-C12:0) (EC 1.3.1.10, 1.3.1.39, 2.3.1.85), encoded by bmet:BMMGA3_04620 or bon:A361_06105.
- 2 H+ + R-3-hydroxypalmitoyl-acyl-carrierprotein- ⇌ H2O + (2E)-Hexadecenoyl-[acp] in the cytosol. Fatty-Acid Synthase (EC 2.3.1.85, 2.3.1.86, 4.2.1.61), encoded by bwd:CT694_28320.
- (2E)-Hexadecenoyl-[acp] + NADPH + H+ ⇌ hexadecanoyl-acp + NADP in the cytosol. Hexadecanoyl-[Acyl-Carrier Protein:Malonyl-Coa (EC 1.3.1.10, 2.3.1.85), encoded by bmet:BMMGA3_04620 or bon:A361_06105.
- NAD + hexadecanoyl-acp ⇌ NADH + H+ + (2E)-Hexadecenoyl-[acp] in the cytosol. 2enoyl-acp reductase (c16:0) (EC 1.3.1.9, 2.3.1.86), encoded by bmet:BMMGA3_04620.